Pathway: RNA polymerase - Mycoplasma haemofelis Ohio2
KEGG pathway mhf03020
Organism: Mycoplasma haemofelis Ohio2 (Prokaryotes > Bacteria > Mycoplasmatota > Mycoplasma)
Genes are placed on KEGG's reference pathway by orthology. The organism may not use every step.
Only part of this genome's gene assignments is listed here.
Class: Genetic Information Processing > Transcription

Genes:
rpoA (MHF_1506): DNA-directed RNA polymerase subunit alpha [K03040; EC 2.7.7.6]
rpoB (MHF_1542): DNA-directed RNA polymerase subunit beta [K03043; EC 2.7.7.6]
rpoC (MHF_1541): DNA-directed RNA polymerase subunit beta' [K03046; EC 2.7.7.6]
rpoE (MHF_0105): DNA-directed RNA polymerase subunit delta [K03048]
